Glycerolipid metabolism in Hoylesella oralis ATCC 33269
Subsystem of 873533.3 (emmamglass/ProbioticsAndWomensHealth), a genome-scale metabolic model of Hoylesella oralis ATCC 33269. It holds 6 reactions and 9 genes.
The model file names no subsystems; reactions are grouped by the subsystem or pathway that their identifiers have in BiGG, VMH, KEGG or MetaCyc, so a group may be only a fragment of its pathway.
Identifiers like bxy:BXY_26070 are KEGG genes, often of other species, which seem to stand in for this genome's matching genes.

- 2,3-Di-O-acyl-1-O-(6-O-alpha-D-galactosyl-beta-D-galactosyl)-D- glycerol + H2O <-> MGDG + alpha-D-Galactose in the cytosol. Digalactosyl-diacylglycerol galactohydrolase (EC 3.2.1.22), encoded by bxy:BXY_26070 or mrub:DEO27_002540.
- D-Glyceraldehyde + H2O + NAD -> NADH + 2 H+ + Glycerate in the cytosol. D-Glyceraldehyde:Nad+ Oxidoreductase (EC 1.2.1.3), encoded by sld:T261_0279.
- ATP + Glycerol <-> ADP + H+ + Glycerol-3-phosphate in the cytosol. ATP:glycerol 3-phosphotransferase (EC 2.7.1.30), encoded by aok:A3BBH6_28130.
- Diglucosyl-diacylglycerol + Phosphatidylglycerol <-> Glycerophosphoglycoglycerolipid + 1,2-Diacyl-sn-glycerol in the cytosol. Phosphatidylglycerol:Membrane-Derived-Oligosaccharide-D-Glucose Glycerophosphotransferase (EC 2.7.8.20), encoded by pswu:SY83_20815 or marm:YQ22_17110.
- 1,2-Diacyl-sn-glycerol + ATP <-> ADP + H+ + 1,2-diacyl-sn-glycerol 3-phosphate in the cytosol. ATP:1,2-diacylglycerol 3-phosphotransferase (EC 2.7.1.107), encoded by bis:DXK01_010900 or poc:NCTC13071_01867.
- UDP-glucose + 1,2-Diacyl-sn-glycerol <-> Glcbeta1->3acyl2Gro + UDP in the cytosol. UDPglucose:1,2-diacylglycerol 3-D-glucosyltransferase (EC 2.4.1.157, 2.4.1.336), encoded by mpz:Marpi_0366.